One subsystem of Path2Models BMID000000141134, a genome-scale metabolic model of Clostridium cellulovorans (strain ATCC 35296 / DSM 3052 / OCM 3 / 743B): 4 reactions and 5 genes.
The model assigns no subsystems; reactions are grouped by the KEGG pathway of their KEGG reaction, so a group may be only a fragment of its pathway. Arrows are two-way because the pipeline did not curate directions.

reaction | equation | compartment | EC | gene rule | PMID
butanoyl-CoA:acetyl-CoA C-butanoyltransferase | CoA + 3-oxohexanoyl-CoA <-> acetyl-CoA(4-) + butanoyl-CoA | intracellular | 2.3.1.155, 2.3.1.16, 2.3.1.9 | Clocel_0192 or Clocel_3058 | -
trans-Hex-2-enoyl-CoA reductase | H(+) + NADPH + trans-hex-2-enoyl-CoA <-> NADP(+) + hexanoyl-CoA | intracellular | 1.3.1.38, 1.3.1.8 | Clocel_2975 | -
Palmitoyl-CoA hydrolase | H2O + palmitoyl-CoA <-> H(+) + palmitate + CoA | intracellular | 3.1.2.2, 3.1.2.22 | Clocel_3124 | -
(S)-Hydroxydecanoyl-CoA hydro-lyase | H2O + trans-dec-2-enoyl-CoA <-> (S)-3-hydroxydecanoyl-CoA | intracellular | 4.2.1.17, 4.2.1.74 | MetaCyc_GIXD_3058_MONOMER | -

Subsystem: Fatty acid elongation